Valine, leucine, and isoleucine metabolism in Escherichia coli NA114
Subsystem of AGORA2 Escherichia coli NA114, a genome-scale metabolic model of Escherichia coli NA114, version 2.01. It holds 31 reactions and 40 genes.

1. acyl-CoA dehydrogenase (Isobutiryl-CoA), EC 1.3.8.1
   2 isobutyryl-CoA(4-) + O2 → 2 2-Methylprop-2-enoyl-CoA + 2 H2O  (cytosol)
   Genes: ECNA114_RS03590

2. (2S)-alpha-Leucine 2,3-aminomutase
   L-leucine ⇌ (3R)-beta-Leucine  (cytosol)
   Genes: ECNA114_RS13785

3. dihydroxy-acid dehydratase (2,3-dihydroxy-3-methylbutanoate), EC 4.2.1.9
   (R)-2,3-Dihydroxy-3-methylbutanoate → 3-methyl-2-oxobutanoate + H2O  (cytosol)
   Genes: 1033813.3.3947.peg or 1033813.3.4371.peg

4. 3-methyl-2-oxobutanoate synthase, EC 2.3.3.13, 4.1.3.12
   3-Carboxy-3-hydroxy-4-methylpentanoate + CoA + H+ ⇌ 3-methyl-2-oxobutanoate + Acetyl-CoA + H2O  (cytosol)
   Genes: 1033813.3.69.peg

5. Valine Transaminase, EC 2.6.1.42, 2.6.1.6
   2-Oxoglutarate + L-valine ⇌ 3-methyl-2-oxobutanoate + L-glutamate  (cytosol)
   Genes: 1033813.3.3946_18.peg

6. Valine-pyruvate aminotransferase, reversible, EC 2.6.1.66
   Pyruvate + L-valine ⇌ 3-methyl-2-oxobutanoate + L-alanine  (cytosol)
   Genes: 1033813.3.3759.peg

7. Isoleucine Transaminase, EC 2.6.1.42
   2-Oxoglutarate + L-isoleucine ⇌ 3-methyl-2-oxopentanoate + L-glutamate  (cytosol)
   Genes: 1033813.3.3946_18.peg

8. 2-oxoisovalerate dehydrogenase (acylating; 3-methyl-2-oxopentanoate), EC 1.2.1.25
   3-methyl-2-oxopentanoate + CoA + NAD+ → 2-methylbutanoyl-CoA(4-) + CO2 + NADH  (cytosol)

9. (S)-2-methylbutanoyl-CoA:oxygen 2,3-oxidoreductase, EC 1.3.8.1
   2 2-methylbutanoyl-CoA(4-) + O2 → 2 2-methylcrotonoyl-CoA(4-) + 2 H2O  (cytosol)
   Genes: ECNA114_RS03590

10. Leucine Transaminase, EC 2.6.1.42, 2.6.1.6, 2.6.1.67
   2-Oxoglutarate + L-leucine ⇌ 4-methyl-2-oxopentanoate + L-glutamate  (cytosol)
   Genes: 1033813.3.3946_18.peg

11. 2-oxoisovalerate dehydrogenase (acylating; 4-methyl-2-oxopentaoate), EC 1.2.1.25
   4-methyl-2-oxopentanoate + CoA + NAD+ ⇌ CO2 + Isovaleryl-CoA + NADH  (cytosol)

12. 3 hydroxyisobutyrate dehydrogenase, EC 1.1.1.31
   3-hydroxy-2-methylpropanoate + NAD+ → 2-methyl-3-oxopropanoate + H+ + NADH  (cytosol)
   Genes: ECNA114_RS14150 or ECNA114_RS22530

13. (2R,3S)-3-methylmalate:NAD+ oxidoreductase
   D-erythro-3-Methylmalate + NAD+ → 2-Oxobutanoate + CO2 + NADH  (cytosol)
   Genes: 1033813.3.68.peg

14. (S)-2-Aceto-2-hydroxybutanoate pyruvate-lyase (carboxylating), EC 2.2.1.6
   2-Oxobutanoate + Hydroxy ethyl Thiamin diphosphate ⇌ (S)-2-Aceto-2-hydroxybutanoate + Thiamine diphosphate  (cytosol)
   Genes: 1033813.3.3860_7.peg or 1033813.3.3861_6.peg or 1033813.3.3944_6.peg or 1033813.3.3945_7.peg or 1033813.3.71_6.peg or 1033813.3.72_7.peg

15. (S)-2-Aceto-2-hydroxybutanoate isomerase, EC 1.1.1.86, 5.4.99.3
   (S)-2-Aceto-2-hydroxybutanoate ⇌ (R)-3-Hydroxy-3-methyl-2-oxopentanoate  (cytosol)
   Genes: (WP_001296589.1 or ECNA114_RS22050) or (ECNA114_RS22050 or WP_001296589.1)

16. (R)-2,3-Dihydroxy-3-methylpentanoate:NADP+ oxidoreductase, EC 1.1.1.86
   (R)-2,3-Dihydroxy-3-methylpentanoate + NADP+ ⇌ (R)-3-Hydroxy-3-methyl-2-oxopentanoate + H+ + NADPH  (cytosol)
   Genes: (ECNA114_RS22050 or WP_001296589.1) or (WP_001296589.1 or ECNA114_RS22050)

17. ketol-acid reductoisomerase (2-Acetolactate), EC 1.1.1.86
   (S)-2-Aceto-2-hydroxybutanoate + H+ + NADPH ⇌ (R)-2,3-Dihydroxy-3-methylpentanoate + NADP+  (cytosol)
   Genes: 1033813.3.3951.peg

18. Dihydroxy-acid dehydratase (2,3-dihydroxy-3-methylpentanoate), EC 4.2.1.9
   (R)-2,3-Dihydroxy-3-methylpentanoate → 3-methyl-2-oxopentanoate + H2O  (cytosol)
   Genes: 1033813.3.3947.peg or 1033813.3.4371.peg

19. pyruvatethiamin diphosphate acetaldehydetransferase, EC 2.2.1.6
   H+ + Pyruvate + Thiamine diphosphate → CO2 + Hydroxy ethyl Thiamin diphosphate  (cytosol)
   Genes: ((ECNA114_RS10185 or ECNA114_RS16170 or ECNA114_RS07470 or WP_001252744.1 or ECNA114_RS22025) and (ECNA114_RS22020 or ECNA114_RS10180 or ECNA114_RS07465)) or (WP_000003820.1 or ECNA114_RS07700) or (WP_001387298.1 or WP_000751617.1 or WP_000168502.1)

20. 2-Acetolactate pyruvate-lyase (carboxylating), EC 2.2.1.6
   (S)-2-Acetolactate + Thiamine diphosphate ⇌ Hydroxy ethyl Thiamin diphosphate + Pyruvate  (cytosol)
   Genes: 1033813.3.3860_7.peg or 1033813.3.3861_6.peg or 1033813.3.3944_6.peg or 1033813.3.3945_7.peg or 1033813.3.71_6.peg or 1033813.3.72_7.peg

21. acetolactate synthase, EC 2.2.1.6
   H+ + 2 Pyruvate → (S)-2-Acetolactate + CO2  (cytosol)
   Genes: WP_000168502.1 or WP_000751617.1 or WP_001387298.1

22. (S)-2-Acetolactate isomerase, EC 5.4.99.3, 1.1.1.86
   (S)-2-Acetolactate ⇌ 2-Oxo-3-hydroxyisovalerate  (cytosol)
   Genes: 1033813.3.3951.peg

23. ketol-acid reductoisomerase (2,3-dihydroxy-3-methylbutanoate), EC 1.1.1.86
   (R)-2,3-Dihydroxy-3-methylbutanoate + NADP+ ⇌ 2-Oxo-3-hydroxyisovalerate + H+ + NADPH  (cytosol)
   Genes: 1033813.3.3951.peg

24. ketol-acid reductoisomerase (2,3-dihydroxy-3-methylbutanoate), EC 1.1.1.86
   (R)-2,3-Dihydroxy-3-methylbutanoate + NADP+ ⇌ (S)-2-Acetolactate + H+ + NADPH  (cytosol)
   Genes: 1033813.3.3951.peg

25. Lipoamide synthase, EC 1.2.4.1
   S-Acetyldihydrolipoamide + Thiamine diphosphate → Hydroxy ethyl Thiamin diphosphate + lipoamide  (cytosol)
   Genes: ECNA114_RS07700 or WP_000003820.1

26. 3-isopropylmalate dehydrogenase (EC 1.1.1.85)
   3-Carboxy-2-hydroxy-4-methylpentanoate + NAD+ ⇌ 3-Carboxy-4-methyl-2-oxopentanoate + H+ + NADH  (cytosol)
   Genes: 1033813.3.68.peg

27. 2-Oxo-4-methyl-3-carboxypentanoate decarboxylation, EC 1.1.1.85
   3-Carboxy-4-methyl-2-oxopentanoate + H+ → 4-methyl-2-oxopentanoate + CO2  (cytosol)

28. 3-isopropylmalate dehydratase, EC 4.2.1.33
   3-Carboxy-2-hydroxy-4-methylpentanoate ⇌ 2-Isopropylmaleate + H2O  (cytosol)
   Genes: 1033813.3.66_16.peg or 1033813.3.67_15.peg

29. 2-isopropylmalate hydratase, EC 4.2.1.33
   2-Isopropylmaleate + H2O ⇌ 3-Carboxy-3-hydroxy-4-methylpentanoate  (cytosol)
   Genes: 1033813.3.66_16.peg or 1033813.3.67_15.peg

30. 2-Methylacetyl-CoA thiolase, EC 2.3.1.16
   2-methylacetoacetyl-CoA(4-) + CoA → Acetyl-CoA + Propanoyl-CoA  (cytosol)
   Genes: WP_000531977.1 or WP_000438747.1 or ECNA114_RS22525 or ECNA114_RS14155 or ECNA114_RS13575

31. (2R,3S)-2-methylmalyl-CoA hydro-lyase (2-methylfumaryl-CoA-forming)
   L-erythro-3-Methylmalyl-CoA ⇌ H2O + H+ + Mesaconyl-CoA  (cytosol)
   Genes: ECNA114_RS14150 or WP_001059067.1 or ECNA114_RS22530

Genes: ECNA114_RS22050, WP_001296589.1, 1033813.3.69.peg, 1033813.3.3860_7.peg, 1033813.3.3861_6.peg, 1033813.3.3944_6.peg, 1033813.3.3945_7.peg, 1033813.3.71_6.peg, 1033813.3.72_7.peg, WP_000168502.1, WP_000751617.1, WP_001387298.1, ECNA114_RS10185, ECNA114_RS16170, ECNA114_RS07470, WP_001252744.1, ECNA114_RS22025, ECNA114_RS22020, ECNA114_RS10180, ECNA114_RS07465, WP_000003820.1, ECNA114_RS07700, ECNA114_RS03590, 1033813.3.3951.peg, ECNA114_RS13785, 1033813.3.3947.peg, 1033813.3.4371.peg, ECNA114_RS14150, ECNA114_RS22530, 1033813.3.3946_18.peg, 1033813.3.68.peg, 1033813.3.66_16.peg, 1033813.3.67_15.peg, WP_000531977.1, WP_000438747.1, ECNA114_RS22525, ECNA114_RS14155, ECNA114_RS13575, WP_001059067.1, 1033813.3.3759.peg